Path2Models BMID000000141316: Carbon fixation in photosynthetic organisms
Organism: Vibrio vulnificus (strain YJ016)
20 reactions and 43 genes.
The model assigns no subsystems; reactions are grouped by the KEGG pathway of their KEGG reaction, so a group may be only a fragment of its pathway. Arrows are two-way because the pipeline did not curate directions.

1. D-fructose-1,6-bisphosphate D-glyceraldehyde-3-phosphate-lyase (glycerone-phosphate-forming), EC 4.1.2.13
   D-fructofuranose 1,6-bisphosphate(4-) <-> D-glyceraldehyde 3-phosphate + glycerone phosphate  (intracellular)
   Genes: VV2857 or MetaCyc_GJ9W_2926_MONOMER
   KEGG R01068, R01070

2. D-glyceraldehyde-3-phosphate:NAD+ oxidoreductase (phosphorylating), EC 1.2.1.12, 1.2.1.13, 1.2.1.59
   H(+) + NADH(2-) + 3-phosphonato-D-glyceroyl phosphate(4-) <-> D-glyceraldehyde 3-phosphate + NAD(+) + phosphate  (intracellular)
   Genes: VV0100 or VV1147 or VVA1232 or MetaCyc_GJ9W_1196_MONOMER or MetaCyc_GJ9W_4629_MONOMER or MetaCyc_GJ9W_111_MONOMER
   KEGG R01061

3. D-glyceraldehyde-3-phosphate aldose-ketose-isomerase, EC 5.3.1.1
   glycerone phosphate <-> D-glyceraldehyde 3-phosphate  (intracellular)
   Genes: VV3025 or MetaCyc_GJ9W_3123_MONOMER
   KEGG R01015

4. Sedoheptulose-7-phosphate:D-glyceraldehyde-3-phosphate glycolaldehyde transferase, EC 2.2.1.1
   sedoheptulose 7-phosphate(2-) + D-glyceraldehyde 3-phosphate <-> D-xylulose 5-phosphate(2-) + D-ribose 5-phosphate  (intracellular)
   Genes: VV2862 or VVA1102 or MetaCyc_GJ9W_4499_MONOMER or MetaCyc_GJ9W_2931_MONOMER
   KEGG R01641

5. D-ribose-5-phosphate aldose-ketose-isomerase, EC 5.3.1.20, 5.3.1.6
   D-ribulose 5-phosphate(2-) <-> D-ribose 5-phosphate  (intracellular)
   Genes: VV2850 or MetaCyc_GJ9W_2919_MONOMER
   KEGG R01056

6. D-Ribulose-5-phosphate 3-epimerase, EC 5.1.3.1
   D-xylulose 5-phosphate(2-) <-> D-ribulose 5-phosphate(2-)  (intracellular)
   Genes: VV2985 or MetaCyc_GJ9W_3083_MONOMER
   KEGG R01529

7. ATP:D-ribulose-5-phosphate 1-phosphotransferase, EC 2.7.1.19
   H(+) + D-ribulose 1,5-bisphosphate(4-) + ADP <-> D-ribulose 5-phosphate(2-) + ATP  (intracellular)
   Genes: VV3049 or MetaCyc_GJ9W_3147_MONOMER
   KEGG R01523

8. D-Fructose 6-phosphate:D-glyceraldehyde-3-phosphate glycolaldehyde transferase, EC 2.2.1.1
   D-xylulose 5-phosphate(2-) + D-erythrose 4-phosphate(2-) <-> D-glyceraldehyde 3-phosphate + beta-D-fructofuranose 6-phosphate(2-)  (intracellular)
   Genes: VV2862 or VVA1102 or MetaCyc_GJ9W_4499_MONOMER or MetaCyc_GJ9W_2931_MONOMER
   KEGG R01067, R01830

9. D-glyceraldehyde-3-phosphate:NADP+ oxidoreductase (phosphorylating), EC 1.2.1.13, 1.2.1.59
   H(+) + 3-phosphonato-D-glyceroyl phosphate(4-) + NADPH <-> NADP(+) + D-glyceraldehyde 3-phosphate + phosphate  (intracellular)
   Genes: VV0100 or VV1147 or VVA1232 or MetaCyc_GJ9W_1196_MONOMER
   KEGG R01063

10. (S)-Malate:NADP+ oxidoreductase(oxaloacetate-decarboxylating), EC 1.1.1.38, 1.1.1.39, 1.1.1.40, 4.1.1.3
   CO(2) + pyruvate + NADPH <-> NADP(+) + (S)-malate  (intracellular)
   Genes: VV3010 or MetaCyc_GJ9W_1519_MONOMER or MetaCyc_GJ9W_2299_MONOMER or MetaCyc_GJ9W_3108_MONOMER
   KEGG R00216

11. (S)-malate:NAD+ oxidoreductase, EC 1.1.1.299, 1.1.1.37, 1.1.1.38
   H(+) + NADH(2-) + oxaloacetate <-> NAD(+) + (S)-malate  (intracellular)
   Genes: VV0467 or MetaCyc_GJ9W_485_MONOMER
   KEGG R00342

12. (S)-malate:NAD+ oxidoreductase (decarboxylating), EC 1.1.1.38, 1.1.1.39, 1.1.1.40, 4.1.1.3
   NAD(+) + (S)-malate <-> NADH(2-) + CO(2) + pyruvate  (intracellular)
   Genes: VV1464 or VV2242 or VV3010 or MetaCyc_GJ9W_3108_MONOMER
   KEGG R00214

13. ATP:oxaloacetate carboxy-lyase (transphosphorylating;phosphoenolpyruvate-forming), EC 4.1.1.49
   CO(2) + ADP + phosphoenolpyruvate <-> ATP + oxaloacetate  (intracellular)
   Genes: VV0207 or VV3004 or MetaCyc_GJ9W_225_MONOMER
   KEGG R00341

14. L-Aspartate:2-oxoglutarate aminotransferase, EC 2.6.1.1
   oxaloacetate + L-glutamate <-> 2-oxoglutarate + L-aspartate(1-)  (intracellular)
   Genes: VVA0892 or VV1114 or MetaCyc_GJ9W_1161_MONOMER
   KEGG R00355

15. L-Alanine:2-oxoglutarate aminotransferase, EC 2.6.1.2
   pyruvate + L-glutamate <-> 2-oxoglutarate + L-alanine zwitterion  (intracellular)
   Genes: VV1114 or VV1320 or VV2958 or VVA0892 or MetaCyc_GJ9W_1161_MONOMER
   KEGG R00258

16. phosphate:oxaloacetate carboxy-lyase (adding phosphate;phosphoenolpyruvate-forming), EC 4.1.1.31
   H(+) + oxaloacetate + phosphate <-> CO(2) + H2O + phosphoenolpyruvate  (intracellular)
   Genes: VV3004 or VV0207
   KEGG R00345

17. (S)-malate:NADP+ oxidoreductase, EC 1.1.1.299, 1.1.1.82
   H(+) + oxaloacetate + NADPH <-> NADP(+) + (S)-malate  (intracellular)
   Genes: VV0467 or MetaCyc_GJ9W_1519_MONOMER or MetaCyc_GJ9W_2299_MONOMER
   KEGG R00343

18. D-Fructose-1,6-bisphosphate 1-phosphohydrolase, EC 3.1.3.11
   H2O + D-fructofuranose 1,6-bisphosphate(4-) <-> beta-D-fructofuranose 6-phosphate(2-) + phosphate  (intracellular)
   Genes: VV0434 or VV3020 or VV3110 or MetaCyc_GJ9W_452_MONOMER or MetaCyc_GJ9W_3118_MONOMER
   KEGG R00762, R04780

19. Sedoheptulose 1,7-bisphosphate D-glyceraldehyde-3-phosphate-lyase, EC 4.1.2.-, 4.1.2.13
   D-erythrose 4-phosphate(2-) + glycerone phosphate <-> sedoheptulose 1,7-bisphosphate(4-)  (intracellular)
   Genes: VV2857
   KEGG R01829

20. ATP:3-phospho-D-glycerate 1-phosphotransferase, EC 2.7.2.3
   3-phosphonato-D-glyceroyl phosphate(4-) + ADP <-> 3-phospho-D-glycerate + ATP  (intracellular)
   Genes: VV2858 or MetaCyc_GJ9W_2927_MONOMER
   KEGG R01512

Genes: VV2857, MetaCyc_GJ9W_2926_MONOMER, VV0100, VV1147, VVA1232, MetaCyc_GJ9W_1196_MONOMER, MetaCyc_GJ9W_4629_MONOMER, MetaCyc_GJ9W_111_MONOMER, VV3025, MetaCyc_GJ9W_3123_MONOMER, VV0434, VV3020, VV3110, MetaCyc_GJ9W_452_MONOMER, MetaCyc_GJ9W_3118_MONOMER, VV2858, MetaCyc_GJ9W_2927_MONOMER, VV0207, VV3004, MetaCyc_GJ9W_225_MONOMER, VV0467, MetaCyc_GJ9W_485_MONOMER, VV2862, VVA1102, MetaCyc_GJ9W_4499_MONOMER, MetaCyc_GJ9W_2931_MONOMER, VV2850, MetaCyc_GJ9W_2919_MONOMER, VV2985, MetaCyc_GJ9W_3083_MONOMER, VVA0892, VV1114, MetaCyc_GJ9W_1161_MONOMER, VV1320, VV2958, VV1464, VV2242, VV3010, MetaCyc_GJ9W_3108_MONOMER, MetaCyc_GJ9W_1519_MONOMER, MetaCyc_GJ9W_2299_MONOMER, VV3049, MetaCyc_GJ9W_3147_MONOMER